KBase model GCF_000016425.1: Reactions with no subsystem (part 2 of 2)
Organism: Salinispora tropica CNB-440
234 reactions and 227 genes.

reaction | equation | compartment | EC | gene rule | PMID
10-methyl-3-oxo-dodecanoyl-ACP:NADP+ oxidoreductase | NADPH + H+ + 10-methyl-3-oxo-dodecanoyl-ACP ⇌ NADP + 10-methyl-3-hydroxy-dodecanoyl-ACP | cytosol | 1.1.1.0 | STROP_RS19140 and STROP_RS03415 and fabG and STROP_RS15370 and fabG and STROP_RS10310 and STROP_RS13155 and STROP_RS11505 and STROP_RS01885 and STROP_RS20865 and STROP_RS15150 and STROP_RS00705 | -
10-methyl-3-hydroxy-dodecanoyl-ACP hydro-lyase | 10-methyl-3-hydroxy-dodecanoyl-ACP → H2O + 10-methyl-trans-dodec-2-enoyl-ACP | cytosol | 4.2.1.0 | - | -
10-methyl-trans-dodec-2-enoyl-ACP:NADP+ oxidoreductase (A-specific) | NADPH + H+ + 10-methyl-trans-dodec-2-enoyl-ACP → NADP + 10-methyl-dodecanoyl-ACP | cytosol | 1.3.1.0 | STROP_RS15015 | -
10-methyl-dodecanoyl-ACP:malonyl-[acyl-carrier-protein] C-acyltransferase (decarboxylating) | Malonyl-acyl-carrierprotein- + 10-methyl-dodecanoyl-ACP → CO2 + ACP + 12-methyl-3-oxo-tetra-decanoyl-ACP | cytosol | 2.3.1.0 | STROP_RS14030 and STROP_RS14020 and STROP_RS12550 and fabF and STROP_RS14015 and STROP_RS14025 and STROP_RS12535 and STROP_RS16945 | -
12-methyl-3-oxo-tetra-decanoyl-ACP:NADP+ oxidoreductase | NADPH + H+ + 12-methyl-3-oxo-tetra-decanoyl-ACP ⇌ NADP + 12-methyl-3-hydroxy-tetra-decanoyl-ACP | cytosol | 1.1.1.0 | STROP_RS19140 and STROP_RS03415 and fabG and STROP_RS15370 and fabG and STROP_RS10310 and STROP_RS13155 and STROP_RS11505 and STROP_RS01885 and STROP_RS20865 and STROP_RS15150 and STROP_RS00705 | -
12-methyl-3-hydroxy-tetra-decanoyl-ACP hydro-lyase | 12-methyl-3-hydroxy-tetra-decanoyl-ACP → H2O + 12-methyl-trans-tetra-dec-2-enoyl-ACP | cytosol | 4.2.1.0 | - | -
12-methyl-trans-tetra-dec-2-enoyl-ACP:NAD+ oxidoreductase (A-specific) | NADH + H+ + 12-methyl-trans-tetra-dec-2-enoyl-ACP → NAD + 12-methyl-tetra-decanoyl-ACP | cytosol | 1.3.1.0 | fabI | -
12-methyl-tetra-decanoyl-ACP:malonyl-[acyl-carrier-protein] C-acyltransferase (decarboxylating) | Malonyl-acyl-carrierprotein- + 12-methyl-tetra-decanoyl-ACP → CO2 + ACP + 14-methyl-3-oxo-hexa-decanoyl-ACP | cytosol | 2.3.1.0 | STROP_RS14030 and STROP_RS14020 and STROP_RS12550 and fabF and STROP_RS14015 and STROP_RS14025 and STROP_RS12535 and STROP_RS16945 | -
14-methyl-3-oxo-hexa-decanoyl-ACP:NADP+ oxidoreductase | NADPH + H+ + 14-methyl-3-oxo-hexa-decanoyl-ACP ⇌ NADP + 14-methyl-3-hydroxy-hexa-decanoyl-ACP | cytosol | 1.1.1.0 | STROP_RS03415 and STROP_RS19140 and STROP_RS15370 and fabG and fabG and STROP_RS10310 and STROP_RS13155 and STROP_RS11505 and STROP_RS20865 and STROP_RS01885 and STROP_RS15150 and STROP_RS00705 | -
14-methyl-3-hydroxy-hexa-decanoyl-ACP hydro-lyase | 14-methyl-3-hydroxy-hexa-decanoyl-ACP → H2O + 14-methyl-trans-hexa-dec-2-enoyl-ACP | cytosol | 4.2.1.0 | - | -
14-methyl-trans-hexa-dec-2-enoyl-ACP:NADP+ oxidoreductase (A-specific) | NADPH + H+ + 14-methyl-trans-hexa-dec-2-enoyl-ACP → NADP + 14-methyl-hexa-decanoyl-ACP | cytosol | 1.3.1.0 | STROP_RS15015 | -
14-methyl-trans-hexa-dec-2-enoyl-ACP:NAD+ oxidoreductase (A-specific) | NADH + H+ + 14-methyl-trans-hexa-dec-2-enoyl-ACP → NAD + 14-methyl-hexa-decanoyl-ACP | cytosol | 1.3.1.0 | fabI | -
12-methyl-trans-tetra-dec-2-enoyl-ACP:NADP+ oxidoreductase (A-specific) | NADPH + H+ + 12-methyl-trans-tetra-dec-2-enoyl-ACP → NADP + 12-methyl-tetra-decanoyl-ACP | cytosol | 1.3.1.0 | STROP_RS15015 | -
10-methyl-trans-dodec-2-enoyl-ACP:NAD+ oxidoreductase (A-specific) | NADH + H+ + 10-methyl-trans-dodec-2-enoyl-ACP → NAD + 10-methyl-dodecanoyl-ACP | cytosol | 1.3.1.0 | fabI | -
8-methyl-trans-dec-2-enoyl-ACP:NADP+ oxidoreductase (A-specific) | NADPH + H+ + 8-methyl-trans-dec-2-enoyl-ACP → NADP + 8-methyl-decanoyl-ACP | cytosol | 1.3.1.0 | STROP_RS15015 | -
6-methyl-trans-oct-2-enoyl-ACP:NADP+ oxidoreductase (A-specific) | NADPH + H+ + 6-methyl-trans-oct-2-enoyl-ACP → NADP + 6-methyl-octanoyl-ACP | cytosol | 1.3.1.0 | STROP_RS15015 | -
4-methyl-trans-hex-2-enoyl-ACP:NAD+ oxidoreductase (A-specific) | NADH + H+ + 4-methyl-trans-hex-2-enoyl-ACP → NAD + 4-methyl-hexanoyl-ACP | cytosol | 1.3.1.0 | fabI | -
citrate hydroxymutase | Citrate ⇌ Isocitrate | cytosol | 4.2.1.3 | STROP_RS15330 | -
(S,S)-Butane-2,3-diol:NAD+ oxidoreductase | NAD + (S,S)-2,3-Butanediol ⇌ NADH + H+ + (S)-Acetoin | cytosol | - | STROP_RS17455 | -
DNA replication | → DNA replication | cytosol | - | STROP_RS09395 and STROP_RS18410 and STROP_RS08475 and STROP_RS08480 and dnaA and topA and ligD and STROP_RS15290 and gyrB and STROP_RS17875 and pcrA and smc and STROP_RS01090 and STROP_RS20160 and STROP_RS22995 and holA and ligA and STROP_RS22910 and dnaE and STROP_RS20275 and STROP_RS15225 and dnaG and STROP_RS09725 and gyrA and dnaN and scpB and STROP_RS10545 | -
rxn12008 | Isopentenyldiphosphate + all-trans-Heptaprenyl diphosphate → PPi + H+ + Farnesylfarnesylgeraniol | cytosol | 2.5.1.- | STROP_RS20415 | -
(E)-octaprenyl-diphosphate:isopentenyl-diphosphate octaprenyltranstransferase | Isopentenyldiphosphate + Farnesylfarnesylgeraniol → PPi + H+ + Solanesyl diphosphate | cytosol | 2.5.1.-, 2.5.1.84, 2.5.1.85 | STROP_RS20415 | -
aminopeptidase | H2O + gly-asp-L ⇌ Glycine + L-Aspartate | cytosol | 3.4.13.18 | (map and map and map) or (STROP_RS03585 and STROP_RS16620) or (pepN and pepN) | -
Gly-Phe aminopeptidase | H2O + Gly-Phe ⇌ Glycine + L-Phenylalanine | cytosol | 3.4.11.2 | (map and map and map) or (STROP_RS03585 and STROP_RS16620) or (pepN and pepN) | -
aminopeptidase | H2O + L-alanylglycine ⇌ Glycine + L-Alanine | cytosol | 3.4.13.18 | (map and map and map) or (STROP_RS03585 and STROP_RS16620) or (pepN and pepN) | -
Gly-Try aminopeptidase | H2O + Gly-Tyr ⇌ Glycine + L-Tyrosine | cytosol | 3.4.11.2 | (map and map and map) or (STROP_RS03585 and STROP_RS16620) or (pepN and pepN) | -
aminopeptidase | H2O + Gly-Gln ⇌ Glycine + L-Glutamine | cytosol | 3.4.13.18 | (map and map and map) or (STROP_RS03585 and STROP_RS16620) or (pepN and pepN) | -
Gly-Cys aminopeptidase | H2O + Gly-Cys ⇌ Glycine + L-Cysteine | cytosol | 3.4.11.2 | (map and map and map) or (STROP_RS03585 and STROP_RS16620) or (pepN and pepN) | -
methionyl aminopeptidase | H2O + gly-glu-L ⇌ L-Glutamate + Glycine | cytosol | - | (map and map and map) or (STROP_RS03585 and STROP_RS16620) or (pepN and pepN) | -
10-Formyltetrahydrofolate:L-glutamate ligase (ADP-forming) | ATP + L-Glutamate + 10-Formyltetrahydrofolate → ADP + Phosphate + H+ + 10-Formyl-THF-L-glutamate | cytosol | 6.3.2.12, 6.3.2.17 | STROP_RS17530 | -
methionyl aminopeptidase | H2O + ala-L-glu-L ⇌ L-Glutamate + L-Alanine | cytosol | - | (map and map and map) or (STROP_RS03585 and STROP_RS16620) or (pepN and pepN) | -
4-Hydroxy-L-glutamate:2-oxoglutarate aminotransferase | 2-Oxoglutarate + 4-Hydroxy-L-glutamate ⇌ L-Glutamate + 4-Hydroxy-2-oxoglutarate | cytosol | 2.6.1.23 | yczR | -
gamma-glutamyltranspeptidase family protein | L-Glutamate + H+ + L-3-Cyanoalanine → H2O + CO2 + gamma-Glutamyl-3-aminopropiononitrile | cytosol | 2.3.2.2 | ggt | -
methionyl aminopeptidase | H2O + ala-L-Thr-L ⇌ L-Alanine + L-Threonine | cytosol | - | (map and map and map) or (STROP_RS03585 and STROP_RS16620) or (pepN and pepN) | -
aminopeptidase | H2O + Ala-Gln ⇌ L-Alanine + L-Glutamine | cytosol | 3.4.13.18 | (map and map and map) or (STROP_RS03585 and STROP_RS16620) or (pepN and pepN) | -
aminopeptidase | H2O + ala-L-asp-L ⇌ L-Alanine + L-Aspartate | cytosol | 3.4.13.18 | (map and map and map) or (STROP_RS03585 and STROP_RS16620) or (pepN and pepN) | -
aminopeptidase | H2O + Ala-His ⇌ L-Alanine + L-Histidine | cytosol | 3.4.13.18 | (map and map and map) or (STROP_RS03585 and STROP_RS16620) or (pepN and pepN) | -
methionyl aminopeptidase | H2O + H+ + met-L-ala-L ⇌ L-Alanine + L-Methionine | cytosol | - | (map and map and map) or (STROP_RS03585 and STROP_RS16620) or (pepN and pepN) | -
aminopeptidase | H2O + Gly-Met ⇌ Glycine + L-Methionine | cytosol | 3.4.13.18 | (map and map and map) or (STROP_RS03585 and STROP_RS16620) or (pepN and pepN) | -
Gly-Leu aminopeptidase | H2O + Gly-Leu ⇌ Glycine + L-Leucine | cytosol | 3.4.11.2 | (map and map and map) or (STROP_RS03585 and STROP_RS16620) or (pepN and pepN) | -
methionyl aminopeptidase | H2O + gly-asn-L ⇌ Glycine + L-Asparagine | cytosol | - | (map and map and map) or (STROP_RS03585 and STROP_RS16620) or (pepN and pepN) | -
isopentadecanoyl-lipoteichoic acid synthesis (n=24), linked, glucose substituted | 24 UDP-glucose + Isopentadecanoyllipoteichoic acid (n=24), linked, unsubstituted ⇌ 24 UDP + Isopentadecanoyllipoteichoic acid (n=24), linked, glucose substituted | cytosol | 2.4.1.52 | STROP_RS16865 | -
14-methyl-trans-pentadec-2-enoyl-ACP:NADP+ oxidoreductase (A-specific) | NADPH + H+ + 14-methyl-trans-pentadec-2-enoyl-ACP → NADP + 14-methyl-pentadecanoyl-ACP | cytosol | 1.3.1.0 | STROP_RS15015 | -
10-methyl-trans-undec-2-enoyl-ACP:NADP+ oxidoreductase (A-specific) | NADPH + H+ + 10-methyl-trans-undec-2-enoyl-ACP → NADP + 10-methyl-undecanoyl-ACP | cytosol | 1.3.1.0 | STROP_RS15015 | -
10-methyl-undecanoyl-ACP:malonyl-[acyl-carrier-protein] C-acyltransferase (decarboxylating) | Malonyl-acyl-carrierprotein- + 10-methyl-undecanoyl-ACP → CO2 + ACP + 12-methyl-3-oxo-tridecanoyl-ACP | cytosol | 2.3.1.0 | STROP_RS14030 and STROP_RS14020 and STROP_RS12550 and STROP_RS14015 and fabF and STROP_RS14025 and STROP_RS12535 and STROP_RS16945 | -
12-methyl-3-oxo-tridecanoyl-ACP:NADP+ oxidoreductase | NADPH + H+ + 12-methyl-3-oxo-tridecanoyl-ACP ⇌ NADP + 12-methyl-3-hydroxy-tridecanoyl-ACP | cytosol | 1.1.1.0 | STROP_RS03415 and STROP_RS19140 and STROP_RS15370 and fabG and fabG and STROP_RS10310 and STROP_RS13155 and STROP_RS11505 and STROP_RS20865 and STROP_RS01885 and STROP_RS15150 and STROP_RS00705 | -
NAD kinase (dTTP) | NAD + TTP ⇌ NADP + H+ + dTDP | cytosol | 2.7.1.23 | STROP_RS09655 and STROP_RS08585 | -
methionyl aminopeptidase | H2O + gly-pro-L → Glycine + L-Proline | cytosol | - | (map and map and map) or (STROP_RS03585 and STROP_RS16620) or (pepN and pepN) | -
(S)-2-methylbutanoyl-CoA:oxygen 2,3-oxidoreductase | O2 + 2 2-Methylbutyryl-CoA → 2 H2O + 2 Tiglyl-CoA | cytosol | 1.3.99.2 | (STROP_RS13180 and STROP_RS13175 and STROP_RS04735 and STROP_RS13475 and STROP_RS11360 and STROP_RS14125) or (STROP_RS13170 and STROP_RS13205) | -
FACOAL150(anteiso) | ATP + CoA + fa4 → PPi + AMP + fa4coa | cytosol | 6.2.1.3 | STROP_RS03440 and STROP_RS12135 and STROP_RS13285 and STROP_RS16415 and STROP_RS12490 and STROP_RS12570 and STROP_RS10485 and STROP_RS13990 and STROP_RS05910 and STROP_RS13275 and STROP_RS13385 and STROP_RS14735 and STROP_RS12540 | -
8-methyl-trans-non-2-enoyl-ACP:NADP+ oxidoreductase (A-specific) | NADPH + H+ + 8-methyl-trans-non-2-enoyl-ACP → NADP + 8-methyl-nonanoyl-ACP | cytosol | 1.3.1.0 | STROP_RS15015 | -
8-methyl-nonanoyl-ACP:malonyl-[acyl-carrier-protein] C-acyltransferase (decarboxylating) | Malonyl-acyl-carrierprotein- + 8-methyl-nonanoyl-ACP → CO2 + ACP + 10-methyl-3-oxo-undecanoyl-ACP | cytosol | 2.3.1.0 | STROP_RS14030 and STROP_RS14020 and STROP_RS12550 and fabF and STROP_RS14015 and STROP_RS14025 and STROP_RS12535 and STROP_RS16945 | -
10-methyl-3-oxo-undecanoyl-ACP:NADP+ oxidoreductase | NADPH + H+ + 10-methyl-3-oxo-undecanoyl-ACP ⇌ NADP + 10-methyl-3-hydroxy-undecanoyl-ACP | cytosol | 1.1.1.0 | STROP_RS03415 and STROP_RS19140 and STROP_RS15370 and fabG and fabG and STROP_RS10310 and STROP_RS13155 and STROP_RS11505 and STROP_RS20865 and STROP_RS01885 and STROP_RS15150 and STROP_RS00705 | -
6-methyl-trans-hept-2-enoyl-ACP:NADP+ oxidoreductase (A-specific) | NADPH + H+ + 6-methyl-trans-hept-2-enoyl-ACP → NADP + 6-methyl-heptanoyl-ACP | cytosol | 1.3.1.0 | STROP_RS15015 | -
6-methyl-heptanoyl-ACP:malonyl-[acyl-carrier-protein] C-acyltransferase (decarboxylating) | Malonyl-acyl-carrierprotein- + 6-methyl-heptanoyl-ACP → CO2 + ACP + 8-methyl-3-oxo-nonanoyl-ACP | cytosol | 2.3.1.0 | STROP_RS14030 and STROP_RS14020 and STROP_RS12550 and STROP_RS14015 and fabF and STROP_RS14025 and STROP_RS12535 and STROP_RS16945 | -
8-methyl-3-oxo-nonanoyl-ACP:NADP+ oxidoreductase | NADPH + H+ + 8-methyl-3-oxo-nonanoyl-ACP ⇌ NADP + 8-methyl-3-hydroxy-nonanoyl-ACP | cytosol | 1.1.1.0 | STROP_RS03415 and STROP_RS19140 and STROP_RS15370 and fabG and fabG and STROP_RS10310 and STROP_RS13155 and STROP_RS11505 and STROP_RS20865 and STROP_RS01885 and STROP_RS15150 and STROP_RS00705 | -
NCAIR synthetase and NCAIR mutase | ATP + H2CO3 + AIR → ADP + Phosphate + H+ + 5'-Phosphoribosyl-4-carboxy-5-aminoimidazole | cytosol | - | STROP_RS04715 and purE | -
FMN-dependent monooxygenase (hexanesulfonate) | O2 + FMNH2 + hexanesulfonate → H2O + FMN + H+ + Sulfite + hexanal | cytosol | - | STROP_RS14220 | -
sulphite reductase | 3 H2O + H2S + 3 Oxidizedferredoxin ⇌ 6 H+ + Sulfite + 3 Reducedferredoxin | cytosol | 1.8.7.1 | STROP_RS18615 | -
14-methyl-trans-pentadec-2-enoyl-ACP:NAD+ oxidoreductase (A-specific) | NADH + H+ + 14-methyl-trans-pentadec-2-enoyl-ACP → NAD + 14-methyl-pentadecanoyl-ACP | cytosol | 1.3.1.0 | fabI | -
4-amino-5-hydroxymethyl-2-methylpyrimidine synthetase | H2O + AIR ⇌ 0.5 O2 + Phosphate + H+ + Glycolaldehyde + Toxopyrimidine | cytosol | - | thiC | -
Acetyl-CoA:carbon-dioxide ligase (ADP-forming) | Acetyl-CoA + Carboxybiotin-carboxyl-carrier protein → Malonyl-CoA + Holo-[carboxylase] | cytosol | 6.4.1.2 | STROP_RS12610 and STROP_RS04340 | -
10-methyl-trans-undec-2-enoyl-ACP:NAD+ oxidoreductase (A-specific) | NADH + H+ + 10-methyl-trans-undec-2-enoyl-ACP → NAD + 10-methyl-undecanoyl-ACP | cytosol | 1.3.1.0 | fabI | -
6-methyl-trans-hept-2-enoyl-ACP:NAD+ oxidoreductase (A-specific) | NADH + H+ + 6-methyl-trans-hept-2-enoyl-ACP → NAD + 6-methyl-heptanoyl-ACP | cytosol | 1.3.1.0 | fabI | -
guanylate kinase (GMP:dATP) | H+ + dATP + GMP ⇌ GDP + dADP | cytosol | - | STROP_RS09375 | -
RNA transcription | → RNA transcription | cytosol | - | rnc and rpoB and nusA and trmD and STROP_RS07415 and STROP_RS02905 and STROP_RS23090 and STROP_RS19780 and rnpA and STROP_RS19595 and STROP_RS02885 | -
anteisoheptadecanoyl-lipoteichoic acid synthesis (n=24), linked, glucose substituted | 24 UDP-glucose + Anteisoheptadecanoyllipoteichoic acid (n=24), linked, unsubstituted ⇌ 24 UDP + Anteisoheptadecanoyllipoteichoic acid (n=24), linked, glucose substituted | cytosol | 2.4.1.52 | STROP_RS16865 | -
Ferrocytochrome-c:oxygen oxidoreductase | O2 + 4 H+ + 4 Cytochrome c2+ ⇌ 2 H2O + 4 Cytochrome c3+ | cytosol | 1.7.2.1, 1.9.3.1 | ctaC or (ctaD and ctaD) or ctaE | -
aldehyde dehydrogenase (aminoacetaldehyde, NAD) | H2O + NAD + Aminoacetaldehyde → NADH + Glycine + 2 H+ | cytosol | - | exaC and STROP_RS00395 and STROP_RS04860 and STROP_RS14255 and STROP_RS13100 and STROP_RS04185 and STROP_RS08860 and STROP_RS04190 | -
aminopeptidase | H2O + Ala-Leu → L-Alanine + L-Leucine | cytosol | 3.4.13.18 | (map and map and map) or (STROP_RS03585 and STROP_RS16620) or (pepN and pepN) | -
myristoyl-lipoteichoic acid synthesis (n=24), linked, glucose substituted | 24 UDP-glucose + Myristoyllipoteichoic acid (n=24), linked, unsubstituted ⇌ 24 UDP + Myristoyllipoteichoic acid (n=24), linked, glucose substituted | cytosol | 2.4.1.52 | STROP_RS16865 | -
FACOAL170(anteiso) | ATP + CoA + fa12 → PPi + AMP + fa12coa | cytosol | 6.2.1.3 | STROP_RS03440 and STROP_RS12135 and STROP_RS13285 and STROP_RS16415 and STROP_RS12490 and STROP_RS12570 and STROP_RS10485 and STROP_RS13990 and STROP_RS05910 and STROP_RS13275 and STROP_RS13385 and STROP_RS14735 and STROP_RS12540 | -
Protein biosynthesis | → Protein biosynthesis | cytosol | - | STROP_RS14335 and rpsR and rplR and rpmH and pheT and thrS and rpmJ and trpS and rpmE and rpsD and fmt and STROP_RS17535 and tyrS and rplB and rpsC and gltX and rplN and rpsB and ileS and rpmF and rpmG and rpmI and rpsG and rplP and gatB and hisS and rplV and rplJ and rplT and rpsF and rpsK and rpmF and gatA and rpsJ and rpsL and rpmD and lysS and rpmG and rplI and cysS and rplC and alaS and valS and metG and rpmB and rplS and leuS and rpmC and STROP_RS19670 and rplO and rplL and rpsN and rplE and rpsI and argS and argS and rpmA and rpsM and rplF and rpmB and serS and rpsT and rplM and aspS and pheS and rplQ and rpsH and rplA and rpsP and rpsS and rplW and tilS and rplX and rpsO and rpsQ and rplU and rpsE and rplD and gatC and rpsD | -
Octodecanoyl-ACP:NADP+ oxidoreductase (A-specific) | NADPH + H+ + trans-Octodec-2-enoyl-ACP → NADP + Octodecanoyl-ACP | cytosol | 1.3.1.0 | STROP_RS15015 | -
4-methyl-trans-pent-2-enoyl-ACP:NADP+ oxidoreductase (A-specific) | NADPH + H+ + 4-methyl-trans-pent-2-enoyl-ACP → NADP + 4-methyl-pentanoyl-ACP | cytosol | 1.3.1.0 | STROP_RS15015 | -
4-methyl-pentanoyl-ACP:malonyl-[acyl-carrier-protein] C-acyltransferase (decarboxylating) | Malonyl-acyl-carrierprotein- + 4-methyl-pentanoyl-ACP → CO2 + ACP + 6-methyl-3-oxo-heptanoyl-ACP | cytosol | 2.3.1.0 | STROP_RS14030 and STROP_RS14020 and STROP_RS12550 and STROP_RS14015 and fabF and STROP_RS14025 and STROP_RS12535 and STROP_RS16945 | -
6-methyl-3-oxo-heptanoyl-ACP:NADP+ oxidoreductase | NADPH + H+ + 6-methyl-3-oxo-heptanoyl-ACP ⇌ NADP + 6-methyl-3-hydroxy-heptanoyl-ACP | cytosol | 1.1.1.0 | STROP_RS03415 and STROP_RS19140 and STROP_RS15370 and fabG and fabG and STROP_RS10310 and STROP_RS13155 and STROP_RS11505 and STROP_RS20865 and STROP_RS01885 and STROP_RS15150 and STROP_RS00705 | -
12-methyl-trans-tridec-2-enoyl-ACP:NADP+ oxidoreductase (A-specific) | NADPH + H+ + 12-methyl-trans-tridec-2-enoyl-ACP → NADP + 12-methyl-tridecanoyl-ACP | cytosol | 1.3.1.0 | STROP_RS15015 | -
12-methyl-tridecanoyl-ACP:malonyl-[acyl-carrier-protein] C-acyltransferase (decarboxylating) | Malonyl-acyl-carrierprotein- + 12-methyl-tridecanoyl-ACP → CO2 + ACP + 14-methyl-3-oxo-pentadecanoyl-ACP | cytosol | 2.3.1.0 | STROP_RS14030 and STROP_RS14020 and STROP_RS12550 and STROP_RS14015 and fabF and STROP_RS14025 and STROP_RS12535 and STROP_RS16945 | -
14-methyl-3-oxo-pentadecanoyl-ACP:NADP+ oxidoreductase | NADPH + H+ + 14-methyl-3-oxo-pentadecanoyl-ACP ⇌ NADP + 14-methyl-3-hydroxy-pentadecanoyl-ACP | cytosol | 1.1.1.0 | STROP_RS19140 and STROP_RS03415 and fabG and STROP_RS15370 and fabG and STROP_RS10310 and STROP_RS13155 and STROP_RS11505 and STROP_RS01885 and STROP_RS20865 and STROP_RS15150 and STROP_RS00705 | -
Poly(glycerol-phosphate) alpha-glucosyltransferase | 45 UDP-glucose + Prenol-45n teichoic acid ⇌ 45 UDP + Prenol-45n teichoic acid-glucose substituted | cytosol | 2.4.1.52 | STROP_RS16865 | -
FMNH2-dependent monooxygenase (butanesulfonate) | O2 + FMNH2 + butanesulfonate → H2O + FMN + H+ + Sulfite + Butanal | cytosol | 1.14.14.5 | STROP_RS14220 | -
acyl-CoA dehydrogenase (decanoyl-CoA) | NADH + H+ + (2E)-Decenoyl-CoA → NAD + Decanoyl-CoA | cytosol | - | STROP_RS13180 and STROP_RS13475 and STROP_RS04735 and STROP_RS13175 and STROP_RS11360 and STROP_RS14125 | -
anteisopentadecanoyl-lipoteichoic acid synthesis (n=24), linked, glucose substituted | 24 UDP-glucose + Anteisopentadecanoyllipoteichoic acid (n=24), linked, unsubstituted ⇌ 24 UDP + Anteisopentadecanoyllipoteichoic acid (n=24), linked, glucose substituted | cytosol | 2.4.1.52 | STROP_RS16865 | -
teichuronic acid (n=45), unlinked, GalNAc-GlcA repeated | 45 UDPglucuronate + 45 UDP-N-acetyl-D-galactosamine ⇌ 45 UDP + 45 UMP + teichuronic acid (GlcA + GalNac, 45 repeating unit) | cytosol | - | STROP_RS10470 | -
citrate oxaloacetate-lyase (forming acetate from the pro-S carboxymethyl group of citrate) | Citrate ⇌ Acetate + Oxaloacetate | cytosol | 4.1.3.6 | STROP_RS08665 | -
2-Acetolactate methylmutase | ALCTT ⇌ 2-Oxo-3-hydroxyisovalerate | cytosol | 5.4.99.3 | ilvC | -
3-Oxooctodecanoyl-ACP:malonyl-[acyl-carrier-protein] C-acyltransferase (decarboxylating) | hexadecanoyl-acp + Malonyl-acyl-carrierprotein- → CO2 + ACP + 3-Oxooctodecanoyl-ACP | cytosol | 2.3.1.0 | STROP_RS14030 and STROP_RS14020 and STROP_RS12550 and STROP_RS14015 and fabF and STROP_RS14025 and STROP_RS12535 and STROP_RS16945 | -
3-Hydroxyoctodecanoyl-ACP:NADP+ oxidoreductase | NADPH + H+ + 3-Oxooctodecanoyl-ACP ⇌ NADP + 3-Hydroxyoctodecanoyl-ACP | cytosol | 1.1.1.0 | STROP_RS19140 and STROP_RS03415 and fabG and STROP_RS15370 and fabG and STROP_RS10310 and STROP_RS13155 and STROP_RS11505 and STROP_RS01885 and STROP_RS20865 and STROP_RS15150 and STROP_RS00705 | -
rxn04132 | H2O + 5-Hydroxyisourate → CO2 + H+ + (R)-Allantoin | cytosol | - | - | -
D-mannose-6-phosphate aldose-ketose-isomerase | D-mannose-6-phosphate ⇌ D-fructose-6-phosphate | cytosol | 5.3.1.8 | STROP_RS11500 and manA | -
ATP:D-fructose 6-phosphotransferase | ATP + D-Fructose ⇌ ADP + H+ + D-fructose-6-phosphate | cytosol | 2.7.1.1, 2.7.1.4 | STROP_RS16330 | -
D-glucose-6-phosphate aldose-ketose-isomerase | D-glucose-6-phosphate ⇌ D-fructose-6-phosphate | cytosol | 5.3.1.9 | STROP_RS15475 | -
FACOAL140(ISO) | ATP + CoA + fa1 → PPi + AMP + fa1coa | cytosol | 6.2.1.3 | STROP_RS03440 and STROP_RS12135 and STROP_RS13285 and STROP_RS16415 and STROP_RS12490 and STROP_RS12570 and STROP_RS10485 and STROP_RS13990 and STROP_RS05910 and STROP_RS13275 and STROP_RS13385 and STROP_RS14735 and STROP_RS12540 | -
isotetradecanoyl-lipoteichoic acid synthesis (n=24), linked, glucose substituted | 24 UDP-glucose + Isotetradecanoyllipoteichoic acid (n=24), linked, unsubstituted ⇌ 24 UDP + Isotetradecanoyllipoteichoic acid (n=24), linked, glucose substituted | cytosol | 2.4.1.52 | STROP_RS16865 | -
beta-glucosidase (methyl-alpha-D-glucoside) | H2O + alpha-Methyl-D-glucoside ⇌ D-Glucose + Methanol | cytosol | 3.2.1.21 | STROP_RS07845 and STROP_RS01645 and STROP_RS14820 | -
D-glucose aldose-ketose-isomerase | D-Glucose ⇌ D-Fructose | cytosol | 5.3.1.5 | xylA | -
beta-glucosidase | H2O + beta-Methylglucoside ⇌ D-Glucose + Methanol | cytosol | 3.2.1.21 | STROP_RS07845 and STROP_RS01645 and STROP_RS14820 | -
4-methyl-trans-pent-2-enoyl-ACP:NAD+ oxidoreductase (A-specific) | NADH + H+ + 4-methyl-trans-pent-2-enoyl-ACP → NAD + 4-methyl-pentanoyl-ACP | cytosol | 1.3.1.0 | fabI | -
12-methyl-trans-tridec-2-enoyl-ACP:NAD+ oxidoreductase (A-specific) | NADH + H+ + 12-methyl-trans-tridec-2-enoyl-ACP → NAD + 12-methyl-tridecanoyl-ACP | cytosol | 1.3.1.0 | fabI | -
glycerol-3-phosphate: acyl-coa acyltransferase (16:0) | H+ + Glycerol-3-phosphate + Palmitoyl-CoA → CoA + 1-hexadecanoyl-sn-glycerol 3-phosphate | cytosol | 2.3.1.15 | STROP_RS06490 | -
palmitoyl-1-acylglycerol-3-phosphate O-acyltransferase | Palmitoyl-CoA + 1-hexadecanoyl-sn-glycerol 3-phosphate → CoA + 1,2-dihexadecanoyl-sn-glycerol 3-phosphate | cytosol | 2.3.1.51 | STROP_RS17910 and STROP_RS06385 and STROP_RS17500 | -
FACOAL170(ISO) | ATP + CoA + fa11 → PPi + AMP + fa11coa | cytosol | 6.2.1.3 | STROP_RS03440 and STROP_RS12135 and STROP_RS13285 and STROP_RS16415 and STROP_RS12490 and STROP_RS12570 and STROP_RS10485 and STROP_RS13990 and STROP_RS05910 and STROP_RS13275 and STROP_RS13385 and STROP_RS14735 and STROP_RS12540 | -
isohexadecanoyl-lipoteichoic acid synthesis (n=24), linked, glucose substituted | 24 UDP-glucose + Isohexadecanoyllipoteichoic acid (n=24), linked, unsubstituted ⇌ 24 UDP + Isohexadecanoyllipoteichoic acid (n=24), linked, glucose substituted | cytosol | 2.4.1.52 | STROP_RS16865 | -
isoheptadecanoyl-lipoteichoic acid synthesis (n=24), linked, glucose substituted | 24 UDP-glucose + Isoheptadecanoyllipoteichoic acid (n=24), linked, unsubstituted ⇌ 24 UDP + Isoheptadecanoyllipoteichoic acid (n=24), linked, glucose substituted | cytosol | 2.4.1.52 | STROP_RS16865 | -
FACOAL150(ISO) | ATP + CoA + fa3 → PPi + AMP + fa3coa | cytosol | 6.2.1.3 | STROP_RS03440 and STROP_RS12135 and STROP_RS13285 and STROP_RS16415 and STROP_RS12490 and STROP_RS12570 and STROP_RS10485 and STROP_RS13990 and STROP_RS05910 and STROP_RS13275 and STROP_RS13385 and STROP_RS14735 and STROP_RS12540 | -
Dihydrolipoamide:NAD+ oxidoreductase | NAD + Dihydrolipoamide ⇌ NADH + H+ + Lipoamide | cytosol | 1.8.1.4 | STROP_RS04240 or lpdA | -
8-methyl-trans-non-2-enoyl-ACP:NAD+ oxidoreductase (A-specific) | NADH + H+ + 8-methyl-trans-non-2-enoyl-ACP → NAD + 8-methyl-nonanoyl-ACP | cytosol | 1.3.1.0 | fabI | -
acyl-CoA dehydrogenase (dodecanoyl-CoA) | NADH + H+ + (2E)-Dodecenoyl-CoA → NAD + Lauroyl-CoA | cytosol | - | STROP_RS13180 and STROP_RS13475 and STROP_RS04735 and STROP_RS13175 and STROP_RS11360 and STROP_RS14125 | -
rxn04133 | H2O + 5-Hydroxyisourate → CO2 + H+ + Allantoin | cytosol | - | - | -
Nomega,Nomega'-dimethyl-L-arginine dimethylamidohydrolase | H2O + NG,NG-Dimethyl-L-arginine → Citrulline + (CH3)2NH | cytosol | 3.5.3.18 | ddaH and ddaH | -
Acetamide amidohydrolase | H2O + Acetamide → NH3 + Acetate | cytosol | 3.5.1.4 | STROP_RS17565 | -
stearoyl-lipoteichoic acid synthesis (n=24), linked, glucose substituted | 24 UDP-glucose + Stearoyllipoteichoic acid (n=24), linked, unsubstituted ⇌ 24 UDP + Stearoyllipoteichoic acid (n=24), linked, glucose substituted | cytosol | 2.4.1.52 | STROP_RS16865 | -
Cystathionine L-homocysteine-lyase (deaminating) | H2O + Cystathionine → NH3 + Pyruvate + Homocysteine | cytosol | 4.4.1.8 | STROP_RS13015 | -
2-Acetolactate pyruvate-lyase (carboxylating) | TPP + ALCTT ⇌ Pyruvate + 2-Hydroxyethyl-ThPP | cytosol | 2.2.1.6 | STROP_RS06210 and ilvN | -
(S)-2-Aceto-2-hydroxybutanoate pyruvate-lyase (carboxylating) | 2-Oxobutyrate + 2-Hydroxyethyl-ThPP ⇌ TPP + 2-Aceto-2-hydroxybutanoate | cytosol | 2.2.1.6 | STROP_RS06210 and ilvN | -
trans-Octodec-2-enoyl-ACP:NAD+ oxidoreductase (A-specific) | NADH + H+ + trans-Octodec-2-enoyl-ACP → NAD + Octodecanoyl-ACP | cytosol | 1.3.1.0 | fabI | -
2-Methylpropanoyl-CoA:oxygen 2,3-oxidoreductase | O2 + 2 Isobutyryl-CoA → 2 H2O + 2 Methacrylyl-CoA | cytosol | 1.3.99.2 | STROP_RS13170 and STROP_RS13205 | -
menaquinone biosynthesis protein-related | 2-Oxoglutarate + H+ + Isochorismate → CO2 + Pyruvate + SHCHC | cytosol | 2.5.1.64, 4.1.1.71, 4.1.3.- | - | -
2-octaprenylphenol hydroxylase | O2 + 2 2-Octaprenylphenol → 2 2-Octaprenyl-6-hydroxyphenol | cytosol | - | - | -
2-octaprenyl-6-methoxyphenol hydroxylase | O2 + 2-Octaprenyl-6-methoxyphenol → H2O + 2-Octaprenyl-6-methoxy-1,4-benzoquinone | cytosol | - | - | -
Adenosine 3',5'-bisphosphate 3'-phosphohydrolase | H2O + Adenosine 3-5-bisphosphate → Phosphate + AMP | cytosol | 3.1.3.7 | - | -
stearoyl-cardiolipin synthase | 2 Phosphatidylglycerol dioctadecanoyl → Glycerol + Stearoylcardiolipin (B. subtilis) | cytosol | - | - | -
peptide-methionine:thioredoxin-disulfide S-oxidoreductase | H2O + trdox + Peptide-L-methionine ⇌ trdrd + Peptide-L-methionine (R)-S-oxide | cytosol | 1.8.4.12 | msrB | -
hydrogen peroxide reductase (thioredoxin) | H2O2 + trdrd → 2 H2O + trdox | cytosol | 1.11.1.- | trxA and trxA | -
S-Adenosyl-L-methionine hydrolase | H+ + 5-Methylthioadenosine + L-Homoserine → H2O + S-Adenosyl-L-methionine | cytosol | 3.3.1.2 | - | -
Spermidine synthase | S-Adenosyl-L-methionine + Putrescine → CO2 + 5-Methylthioadenosine + Spermidine | cytosol | - | - | -